Arginine and proline metabolism in Lactiplantibacillus plantarum subsp. plantarum
Subsystem of Lactobacillus plantarum subsp. plantarum strain wikim18 (Tjmoutinho/Lactobacillus), a genome-scale metabolic model of Lactiplantibacillus plantarum subsp. plantarum. It holds 20 reactions and 15 genes.
The model file names no subsystems; reactions are grouped by the subsystem or pathway that their identifiers have in BiGG, VMH, KEGG or MetaCyc, so a group may be only a fragment of its pathway.

1. Creatinine iminohydrolase, EC 3.5.4.1, 3.5.4.21
   H2O + H+ + Creatinine <-> NH3 + N-Methylhydantoin  (cytosol)
   Genes: 337330_._6_._peg_._770

2. 1-Pyrroline-4-hydroxy-2-carboxylate aminohydrolase (decyclizing), EC 3.5.4.22
   NH3 + 2,5-Dioxopentanoate -> H2O + H+ + 1-Pyrroline-4-hydroxy-2-carboxylate  (cytosol)
   Genes: 337330_._6_._peg_._768

3. gamma-glutamyl-gamma aminobutyric acid dehydrogenase, EC 1.2.1.-
   H2O + NADP + gamma-glutamyl-gamma-butyraldehyde -> NADPH + 2 H+ + gamma-Glutamyl-GABA  (cytosol)
   Genes: 337330_._6_._peg_._2545

4. N2-Acetyl-L-ornithine:2-oxoglutarate aminotransferase, EC 2.6.1.11
   2-Oxoglutarate + N-Acetylornithine <-> L-Glutamate + 2-Acetamido-5-oxopentanoate  (cytosol)
   Genes: 337330_._6_._peg_._2289

5. ATP:L-glutamate 5-phosphotransferase, EC 2.7.2.11
   ATP + L-Glutamate <-> ADP + L-Glutamyl 5-phosphate  (cytosol)
   Genes: 337330_._6_._peg_._2051

6. L-glutamate-5-semialdehyde:NADP+ 5-oxidoreductase (phosphorylating), EC 1.2.1.41
   NADPH + H+ + L-Glutamyl 5-phosphate -> NADP + Phosphate + L-Glutamate5-semialdehyde  (cytosol)
   Genes: 337330_._6_._peg_._2052

7. L-glutamate 5-semialdehyde dehydratase (spontaneous)
   L-Glutamate5-semialdehyde -> H2O + H+ + 1-Pyrroline-5-carboxylate  (cytosol)

8. L-Proline:NADP+ 5-oxidoreductase, EC 1.5.1.2
   NADP + L-Proline <-> NADPH + 2 H+ + 1-Pyrroline-5-carboxylate  (cytosol)
   Genes: 337330_._6_._peg_._321

9. L-Proline:NAD+ 5-oxidoreductase, EC 1.5.1.2
   NAD + L-Proline <-> NADH + 2 H+ + 1-Pyrroline-5-carboxylate  (cytosol)
   Genes: 337330_._6_._peg_._321

10. Acetyl-CoA:L-glutamate N-acetyltransferase, EC 2.3.1.1
   Acetyl-CoA + L-Glutamate -> CoA + H+ + N-Acetyl-L-glutamate  (cytosol)
   Genes: 337330_._6_._peg_._2291

11. N2-Acetyl-L-ornithine:L-glutamate N-acetyltransferase, EC 2.3.1.35
   L-Glutamate + N-Acetylornithine <-> Ornithine + N-Acetyl-L-glutamate  (cytosol)
   Genes: 337330_._6_._peg_._2291

12. L-ornithine carboxy-lyase (putrescine-forming), EC 4.1.1.17
   Ornithine + H+ -> CO2 + Putrescine  (cytosol)
   Genes: 337330_._6_._peg_._1922

13. Carbamoyl-phosphate:L-ornithine carbamoyltransferase, EC 2.1.3.3
   Ornithine + Carbamoylphosphate -> Phosphate + H+ + Citrulline  (cytosol)
   Genes: 337330_._6_._peg_._2288

14. ATP:N-acetyl-L-glutamate 5-phosphotransferase, EC 2.7.2.8
   ATP + N-Acetyl-L-glutamate <-> ADP + n-acetylglutamyl-phosphate  (cytosol)
   Genes: 337330_._6_._peg_._2290 or 337330_._6_._peg_._2290

15. N-acetyl-L-glutamate-5-semialdehyde:NADP+ 5-oxidoreductase (phosphrylating), EC 1.2.1.38
   NADPH + H+ + n-acetylglutamyl-phosphate -> NADP + Phosphate + 2-Acetamido-5-oxopentanoate  (cytosol)
   Genes: 337330_._6_._peg_._2292

16. 4-Guanidinobutanamide amidohydrolase, EC 3.5.1.4
   H2O + 4-Guanidinobutanamide -> NH3 + 4-Guanidinobutanoate  (cytosol)
   Genes: 337330_._6_._peg_._2600

17. carbamoyl-phosphate:N2-acetyl-L-ornithine carbamoyltransferase, EC 2.1.3.9
   Carbamoylphosphate + N-Acetylornithine -> Phosphate + H+ + N-Acetyl-L-citrulline  (cytosol)
   Genes: 337330_._6_._peg_._395

18. 4-Aminobutyraldehyde:NAD+ oxidoreductase, EC 1.2.1.3
   H2O + NADP + 4-Aminobutanal -> NADPH + 2 H+ + GABA  (cytosol)
   Genes: 337330_._6_._peg_._499

19. 4-aminobutanal:NAD+ 1-oxidoreductase, EC 1.2.1.-, 1.2.1.19, 1.2.1.3
   H2O + NAD + 4-Aminobutanal -> NADH + 2 H+ + GABA  (cytosol)
   Genes: 337330_._6_._peg_._499 or 337330_._6_._peg_._2545

20. rxn05126, EC 1.2.1.-
   H2O + NAD + gamma-glutamyl-gamma-butyraldehyde -> NADH + 2 H+ + gamma-Glutamyl-GABA  (cytosol)
   Genes: 337330_._6_._peg_._2545